blankName (saracardoso/Metabolic_Models): Valine, leucine, and isoleucine metabolism
Organism: Homo sapiens
52 reactions and 48 genes.

1. MAR03747, EC 2.6.1.42
   AKG + valine -> 3-methyl-2-oxobutyrate + glutamate  (cytosol)
   Genes: BCAT1 Closed in the default model.

2. Formation of 2-Hydroxy-Isovalerate (MAR11479), EC 1.1.1.27
   3-methyl-2-oxobutyrate + H+ + NADH <-> NAD+ + 2-Hydroxy-Isovalerate  (cytosol)
   Genes: (LDHB and LDHA) or LDHB or LDHA or UEVLD or LDHC or LDHAL6A or LDHAL6B
   Evidence: PMID 1429566

3. MAR03777, EC 2.6.1.42
   AKG + isoleucine -> 2-oxo-3-methylvalerate + glutamate  (cytosol)
   Genes: BCAT1

4. Formation of 2-Hydroxy-3-Methyl-Valerate (MAR11476), EC 1.1.1.27
   2-oxo-3-methylvalerate + H+ + NADH -> NAD+ + 2-Hydroxy-3-Methyl-Valerate  (cytosol)
   Genes: (LDHB and LDHA) or LDHB or LDHA or UEVLD or LDHC or LDHAL6A or LDHAL6B
   Evidence: PMID 1429566 Closed in the default model.

5. MAR04797, EC 1.2.1.3
   2-methyl-3-oxopropanoate + H2O + NAD+ -> 2 H+ + methylmalonate + NADH  (cytosol)
   Genes: ALDH3A2 or ALDH2 or ALDH1B1 or ALDH9A1 or ALDH7A1
   Evidence: PMID 10947204, 10989432, 1527093, 16683190, 8120000, 8155713, 8634152, 9787093 Closed in the default model.

6. MAR06923, EC 2.6.1.42, 2.6.1.6
   AKG + leucine -> 4-methyl-2-oxopentanoate + glutamate  (cytosol)
   Genes: BCAT1

7. MAR06924, EC 1.13.11.-
   4-methyl-2-oxopentanoate + O2 -> beta-hydroxy-beta-methylbutyrate + CO2  (cytosol)
   Genes: ALOXE3 or ALOX12B or IDO2
   Evidence: PMID 11027593, 11027593, 11027593, 11027593

8. MAR03769, EC 1.3.8.4
   3-methylcrotonyl-CoA + ubiquinol <-> isovaleryl-CoA + ubiquinone  (mitochondria)
   Genes: IVD
   Evidence: PMID 3597357, 9214289

9. MAR03773, EC 6.4.1.4
   3-methylcrotonyl-CoA + ATP + HCO3- -> 3-methylglutaconyl-CoA + ADP + H+ + Pi  (mitochondria)
   Genes: MCCC1 and MCCC2
   Evidence: PMID 11401427

10. MAR03775, EC 4.2.1.18
   3-methylglutaconyl-CoA + H2O <-> HMG-CoA  (mitochondria)
   Genes: AUH
   Evidence: PMID 3071703

11. Formation of 3-Methyl-Glutaconate (MAR11495)
   3-methylglutaconyl-CoA + H2O -> CoA + H+ + 3-Methyl-Glutaconate  (mitochondria)
   Evidence: PMID 7603789 Closed in the default model.

12. MAR03790, EC 1.2.3.1
   2-methyl-3-oxopropanoate + H2O + O2 -> H+ + H2O2 + methylmalonate  (cytosol)
   Genes: AOX1
   Evidence: PMID 11569919, 16143537 Closed in the default model.

13. Glycine N-Acyltransferase, Phenylacetate (MAR09941), EC 2.3.1.13
   glycine + phenylacetyl-CoA -> CoA + H+ + Phenylacetylglycine_phacgly  (cytosol) Closed in the default model.

14. Formation of 3-Hydroxy-3-Methyl-Glutarate (MAR11492)
   H2O + HMG-CoA -> CoA + H+ + 3-Hydroxy-3-Methyl-Glutarate  (cytosol)
   Evidence: PMID 11755680, 20470824

15. Formation of 3-Methyl-Glutarate (MAR11499)
   H+ + NADPH + 3-Methyl-Glutaconate -> NADP+ + 3-Methyl-Glutarate  (cytosol)
   Evidence: PMID 20882351, 21050883 Closed in the default model.

16. Formation of 3-Hydroxy-Isovalerate (MAR11525)
   H2O + 3-Hydroxyisovaleryl Coenzyme A -> CoA + H+ + 3-Hydroxyisovaleric Acid  (mitochondria)
   Evidence: PMID 4684367, 7116632 Closed in the default model.

17. MAR03206, EC 2.3.1.16
   2-methylacetoacetyl-CoA + CoA -> acetyl-CoA + propanoyl-CoA  (mitochondria)
   Genes: HADHA and HADHB and ACAA2
   Evidence: PMID 10064897, 1121274, 15043762, 2575092, 6378901, 7958339

18. Acetylation of Isoleucine (MAR10412)
   acetyl-CoA + isoleucine -> CoA + H+ + Acetyl Isoleucine (Chemspider Id: 9964364)  (mitochondria)
   Evidence: PMID 24816252 Closed in the default model.

19. Acetylation of Leucine (MAR10416)
   acetyl-CoA + leucine -> CoA + H+ + N-Acetylleucine  (mitochondria)
   Evidence: PMID 24816252 Closed in the default model.

20. MAR03208, EC 6.4.1.3
   ATP + HCO3- + propanoyl-CoA -> ADP + H+ + methylmalonyl-CoA + Pi  (mitochondria)
   Genes: PCCB and PCCA
   Evidence: PMID 2740237, 6765947

21. MAR03213, EC 5.1.99.1
   methylmalonyl-CoA -> (R)-methylmalonyl-CoA  (mitochondria)
   Genes: MCEE
   Evidence: PMID 11481338, 2862845, 3071715, 13934211, 11481338

22. MAR03215, EC 5.4.99.2
   (R)-methylmalonyl-CoA -> succinyl-CoA  (mitochondria)
   Genes: MMUT
   Evidence: PMID 2453061, 6124211, 9285782

23. MAR08787, EC 4.1.1.9
   H+ + methylmalonyl-CoA -> CO2 + propanoyl-CoA  (mitochondria)
   Genes: MLYCD Closed in the default model.

24. MAR03211, EC 1.3.8.7
   propanoyl-CoA + ubiquinone -> acrylyl-CoA + ubiquinol  (mitochondria)
   Genes: ACADM
   Evidence: PMID 10502673, 3597357, 4062874 Closed in the default model.

25. MAR03796, EC 6.2.1.1, 6.2.1.17
   AMP + H+ + propanoyl-CoA -> CoA + propinol adenylate  (mitochondria)
   Genes: ACSS3 or ACSS2 or ACSS1
   Evidence: PMID 10843999, 1924964, 2009071, 2884217, 7341659 Closed in the default model.

26. (S)-Methylmalonyl Coenzyme A Hydrolase (MAR02146), EC 3.1.2.17
   H2O + methylmalonyl-CoA -> CoA + H+ + methylmalonate  (mitochondria)
   Evidence: PMID 3071714, 6885824 Closed in the default model.

27. MAR03763, EC 3.1.2.17, 1.2.1.18
   CoA + H+ + methylmalonate -> (R)-methylmalonyl-CoA + H2O  (mitochondria)
   Genes: ALDH6A1
   Evidence: PMID 3071714, 6885824

28. MAR03744, EC 2.6.1.42
   AKG + valine -> 3-methyl-2-oxobutyrate + glutamate  (mitochondria)
   Genes: BCAT2
   Evidence: PMID 12234469, 12504794, 8938168, 9681479, 974100

29. MAR03748, EC 1.2.1.25
   3-methyl-2-oxobutyrate + CoA + NAD+ -> CO2 + isobutyryl-CoA + NADH  (mitochondria)
   Genes: BCKDHB and TMEM91 and BCKDHA

30. MAR06417, EC 2.3.1.168
   CoA + S-(2-methylpropanoyl)-dihydrolipoamide <-> dihydrolipoamide + isobutyryl-CoA  (mitochondria)
   Genes: DBT
   Evidence: PMID 9665099, 2699399, 9665099, 2699399

31. MAR03751, EC 1.3.8.1, 1.3.99.12
   isobutyryl-CoA + ubiquinone -> methacrylyl-CoA + ubiquinol  (mitochondria)
   Genes: ACADS or ACADSB
   Evidence: PMID 12855692, 6401712, 6874697, 3597357

32. MAR03753, EC 4.2.1.17
   H2O + methacrylyl-CoA -> 3-hydroxyisobutyryl-CoA  (mitochondria)
   Genes: HADHA and EHHADH and ECHS1
   Evidence: PMID 10671535, 12467702

33. MAR03755, EC 3.1.2.4
   3-hydroxyisobutyryl-CoA + H2O -> 3-hydroxyisobutyrate + CoA + H+  (mitochondria)
   Genes: HIBCH
   Evidence: PMID 11580916, 8188708

34. MAR03757, EC 1.1.1.31, 1.1.1.35
   3-hydroxyisobutyrate + NAD+ -> 2-methyl-3-oxopropanoate + H+ + NADH  (mitochondria)
   Genes: HSD17B10 or HIBADH or HADH
   Evidence: PMID 10329704, 10989433, 16466957, 16794601, 6773478, 8313870, 8687463

35. MAR03761, EC 1.2.1.18
   2-methyl-3-oxopropanoate + CoA + NAD+ -> (R)-methylmalonyl-CoA + H+ + NADH  (mitochondria)
   Genes: ALDH6A1
   Evidence: PMID 10989432, 2768248

36. MAR03795, EC 1.2.1.27
   2-methyl-3-oxopropanoate + CoA + NAD+ -> CO2 + NADH + propanoyl-CoA  (mitochondria)
   Genes: ALDH6A1
   Evidence: PMID 10989432, 1527093, 2768248, 8120000

37. MAR08088, EC 2.6.1.22
   2-methyl-3-oxopropanoate + glutamate <-> AKG + L-3-amino-isobutanoate  (mitochondria)
   Genes: ABAT

38. MAR03778, EC 2.6.1.42
   AKG + isoleucine -> 2-oxo-3-methylvalerate + glutamate  (mitochondria)
   Genes: BCAT2
   Evidence: PMID 12234469, 12504794, 8938168, 9681479, 974100

39. MAR06419, EC 1.2.4.4
   2-oxo-3-methylvalerate + H+ + lipoamide -> CO2 + S-(2-methylbutanoyl)-dihydrolipoamide  (mitochondria)
   Genes: BCKDHB and TMEM91 and BCKDHA
   Evidence: PMID 11839747, 12387880, 15576032

40. MAR06420, EC 2.3.1.168
   CoA + S-(2-methylbutanoyl)-dihydrolipoamide -> 2-methylbutyryl-CoA + dihydrolipoamide  (mitochondria)
   Genes: DBT
   Evidence: PMID 1943690

41. MAR03783, EC 1.3.8.1, 1.3.99.12
   2-methylbutyryl-CoA + ubiquinone <-> tiglyl-CoA + ubiquinol  (mitochondria)
   Genes: ACADS or ACADSB
   Evidence: PMID 6401712

42. MAR03785, EC 4.2.1.17
   H2O + tiglyl-CoA -> (S)-3-hydroxy-2-methylbutyryl-CoA  (mitochondria)
   Genes: HADHA and EHHADH and ECHS1
   Evidence: PMID 10671535, 12467702

43. MAR03823, EC 1.1.1.178, 1.1.1.35
   (S)-3-hydroxy-2-methylbutyryl-CoA + NAD+ <-> 2-methylacetoacetyl-CoA + H+ + NADH  (mitochondria)
   Genes: HSD17B10 or HADH
   Evidence: PMID 10329704, 7639524, 8687463

44. Formation of 2-Methyl-3-Hydroxy-Butyrate (MAR11482)
   (S)-3-hydroxy-2-methylbutyryl-CoA + H2O -> CoA + H+ + 2-Methyl-3-Hydroxy-Butyrate  (mitochondria)
   Evidence: PMID 10755375, 1861461, 8487503 Closed in the default model.

45. MAR03780, EC 1.2.1.25
   2-oxo-3-methylvalerate + CoA + NAD+ -> 2-methylbutyryl-CoA + CO2 + NADH  (mitochondria)
   Genes: BCKDHB and TMEM91 and BCKDHA

46. MAR03792, EC 2.6.1.22, 2.6.1.40
   2-methyl-3-oxopropanoate + glutamate <-> AKG + D-3-amino-isobutanoate  (mitochondria)
   Genes: AGXT2 or ABAT
   Evidence: PMID 5773299

47. MAR03765, EC 2.6.1.42, 2.6.1.6
   AKG + leucine -> 4-methyl-2-oxopentanoate + glutamate  (mitochondria)
   Genes: BCAT2
   Evidence: PMID 12234469, 12504794, 8938168, 9681479, 974100

48. MAR06421, EC 1.2.4.4
   4-methyl-2-oxopentanoate + H+ + lipoamide -> CO2 + S-(3-methylbutanoyl)-dihydrolipoamide  (mitochondria)
   Genes: BCKDHB and TMEM91 and BCKDHA
   Evidence: PMID 11839747, 12387880, 15576032

49. MAR06422, EC 2.3.1.168
   CoA + S-(3-methylbutanoyl)-dihydrolipoamide -> dihydrolipoamide + isovaleryl-CoA  (mitochondria)
   Genes: DBT
   Evidence: PMID 1943690

50. MAR03767, EC 1.2.1.25
   4-methyl-2-oxopentanoate + CoA + NAD+ -> CO2 + isovaleryl-CoA + NADH  (mitochondria)
   Genes: BCKDHB and TMEM91 and BCKDHA

51. MAR03759, EC 1.2.1.3, 1.2.3.1
   2-methyl-3-oxopropanoate + H2O + NAD+ -> 2 H+ + methylmalonate + NADH  (mitochondria)
   Genes: ALDH3A2 or ALDH2 or ALDH1B1 or AOX1 or ALDH9A1 or ALDH7A1
   Evidence: PMID 10947204, 10989432, 1527093, 16683190, 8120000, 8155713, 8634152, 9787093 Closed in the default model.

52. MAR06416, EC 1.2.4.4
   3-methyl-2-oxobutyrate + H+ + lipoamide -> CO2 + S-(2-methylpropanoyl)-dihydrolipoamide  (mitochondria)
   Genes: BCKDHB and TMEM91 and BCKDHA
   Evidence: PMID 11839747, 12387880, 15576032

Genes: HADHA, HADHB, ACAA2, PCCB, PCCA, ACADM, MCEE, MMUT, BCAT1, BCAT2, HSD17B10, HIBADH, HADH, ALDH6A1, ALDH3A2, ALDH2, ALDH1B1, ALDH9A1, ALDH7A1, DBT, BCKDHB, TMEM91, BCKDHA, ALOXE3, ALOX12B, IDO2, ABAT, MLYCD, ACADS, ACADSB, EHHADH, ECHS1, HIBCH, AOX1, IVD, MCCC1, MCCC2, AUH, AGXT2, ACSS3, ACSS2, ACSS1, LDHB, LDHA, UEVLD, LDHC, LDHAL6A, LDHAL6B